One subsystem of Path2Models BMID000000142034, a genome-scale metabolic model of Pseudomonas putida (strain W619): 1 reaction and 4 genes.
The model assigns no subsystems; reactions are grouped by the KEGG pathway of their KEGG reaction, so a group may be only a fragment of its pathway. Arrows are two-way because the pipeline did not curate directions.

reaction | equation | compartment | EC | gene rule | PMID
Acetyl-CoA:carbon-dioxide ligase (ADP-forming) | H(+) + malonyl-CoA(5-) + ADP + phosphate ⇌ acetyl-CoA(4-) + ATP + bicarbonate | intracellular | 6.4.1.2 | PputW619_1557 or PputW619_4066 or PputW619_4606 or PputW619_4607 | -

Subsystem: Aflatoxin biosynthesis